EMBL GEMs Bacillus thermoamylovorans 1A1: Central Metabolism
Organism: Bacillus thermoamylovorans 1A1
3 reactions and 4 genes.
The model file names no subsystems; reactions are grouped by the subsystem or pathway that their identifiers have in BiGG, VMH, KEGG or MetaCyc, so a group may be only a fragment of its pathway.

reaction | equation | compartment | EC | gene rule | PMID
Inositol 2-dehydrogenase | Myo-Inositol + NAD+ → H+ + NADH + 2-Inosose | cytosol | 1.1.1.18 | WP_034768664.1 | -
3-oxoacid CoA-transferase (Succinyl-CoA: acetoacetate) | Acetoacetate + Succinyl-CoA → Acetoacetyl-CoA + Succinate | cytosol | 2.8.3.5 | WP_034771919.1 or (WP_034771919.1 and WP_034771921.1) | -
Pyruvate,phosphate dikinase. | ATP + Phosphate + Pyruvate → AMP + H+ + Phosphoenolpyruvate + Diphosphate | cytosol | 2.7.9.1 | WP_034767989.1 | -

Genes: WP_034768664.1, WP_034771919.1, WP_034771921.1, WP_034767989.1